One subsystem of Gut microbiome atlas model msp_0144, a genome-scale metabolic model of [Clostridium] sp. CAG:138 (metagenomic species pangenome msp_0144): 9 reactions.
The model file names no subsystems; reactions are grouped by the subsystem or pathway that their identifiers have in BiGG, VMH, KEGG or MetaCyc, so a group may be only a fragment of its pathway.

- NADPH + D-Glucose + H+ → NADP + Sorbitol in the cytosol. alpha-D-Glucose:NADP+ 1-oxidoreductase (EC 1.1.1.21), no gene assigned.
- NAD + Sorbitol ⇌ NADH + H+ + D-Fructose in the cytosol. D-Glucitol:NAD+ 2-oxidoreductase (EC 1.1.1.14, 1.1.1.15), no gene assigned.
- L-Rhamnose ⇌ L-Rhamnulose in the cytosol. L-Rhamnose ketol-isomerase (EC 5.3.1.14), no gene assigned.
- ATP + L-Rhamnulose ⇌ ADP + L-Rhamnulose 1-phosphate in the cytosol. ATP:L-rhamnulose 1-phosphotransferase (EC 2.7.1.5), no gene assigned.
- D-fructose-1-phosphate → Glycerone-phosphate + D-Glyceraldehyde in the cytosol. D-Fructose 1-phosphate D-glyceraldehyde-3-phosphate-lyase (EC 4.1.2.13), no gene assigned.
- H+ + D-Mannose + Protein N-pros-phosphohistidine → D-mannose-6-phosphate + Protein histidine in the cytosol. Protein-N(pai)-phosphohistidine:sugar N(pai)-phosphotransferase (EC 2.7.1.69), no gene assigned.
- D-mannose-6-phosphate ⇌ D-Mannose1-phosphate in the cytosol. D-Mannose 6-phosphate 1,6-phosphomutase (EC 5.4.2.8), no gene assigned.
- GTP + D-Mannose1-phosphate ⇌ PPi + GDP-mannose in the cytosol. GTP:alpha-D-mannose-1-phosphate guanylyltransferase (EC 2.7.7.13), no gene assigned.
- NAD + L-Fucose ⇌ NADH + H+ + L-Fucono-1,5-lactone in the cytosol. L-fucose:NAD+ 1-oxidoreductase (EC 1.1.1.122), no gene assigned.

Subsystem: Fructose and mannose metabolism